Pathway: Flagellar assembly - Neisseria meningitidis alpha14 (cnl strain)
KEGG pathway nmi02040
Organism: Neisseria meningitidis alpha14 (cnl strain) (Prokaryotes > Bacteria > Betaproteobacteria > Neisseria)
The steps and any description are KEGG's general ones. This genome's genes are matched to them by orthology.
Class: Cellular Processes > Cell motility

[Genes]
- hisJ1 (NMO_0675): polar amino acid transport system substrate-binding protein [K02424]
- rpoD (NMO_1358): RNA polymerase sigma factor [K03086]
- rpoN (NMO_1821): RNA polymerase sigma-54 factor [K03092]
